Organism: Mus musculus
Category: Metabolic

Description
A triglyceride (TG, triacylglycerol, TAG, or triacylglyceride) is an ester derived from glycerol and three fatty acids. Triglycerides are the main constituents of body fat in humans and other animals, as well as vegetable fat. They are also present in the blood to enable the bidirectional transference of adipose fat and blood glucose from the liver, and are a major component of human skin oils (Wikipedia). De novo biosynthesis of triglycerides is also known as the phosphatidic acid pathway, and it is mainly associated with the liver and adipose tissue. All membrane-localized enzymes are coloured dark green in the image. First, dihydroxyacetone phosphate (or glycerone phosphate) from glycolysis is used by the cytosolic enzyme glycerol-3-phosphate dehydrogenase [NAD(+)] to synthesize sn-glycerol 3-phosphate. Second, the mitochondrial outer membrane enzyme glycerol-3-phosphate acyltransferase esterifies an acyl-group to the sn-1 position of sn-glycerol 3-phosphate to form 1-acyl-sn-glycerol 3-phosphate (lysophosphatidic acid or LPA). The next three steps are localized to the endoplasmic reticulum membrane. The enzyme 1-acyl-sn-glycerol-3-phosphate acyltransferase converts LPA into phosphatidic acid (1,2-diacyl-sn-glycerol 3-phosphate) by esterifying an acyl-group to the sn-2 position of the glycerol backbone. Next, magnesium-dependent phosphatidate phosphatase catalyzes the conversion of phosphatidic acid into diacylglycerol. Last, the enzyme diacylglycerol O-acyltransferase synthesizes triacylglycerol from diacylglycerol and a fatty acyl-CoA.

Proteins
Diacylglycerol O-acyltransferase 1 (Dgat1, Q9Z2A7); Glycerol-3-phosphate acyltransferase 1, mitochondrial (Gpam, Q61586); Phosphatidate phosphatase LPIN1 (Lpin1, Q91ZP3); 1-acyl-sn-glycerol-3-phosphate acyltransferase beta (Agpat2, Q8K3K7); Glycerol-3-phosphate dehydrogenase [NAD(+)], cytoplasmic (Gpd1, P13707)

Metabolites
Coenzyme A; DG(i-21:0/15:0/0:0); Dihydroxyacetone phosphate; Glycerol 3-phosphate; Hydrogen Ion; Isoheneicosanoyl-CoA; LPA(i-21:0/0:0); NAD; NADH; PA(i-21:0/15:0); Pentadecanoyl-CoA; Phosphate; Stearoyl-CoA; TG(i-21:0/15:0/18:0); Water

Reactions
1. NADH + Dihydroxyacetone phosphate + Hydrogen Ion => NAD + Glycerol 3-phosphate; enzyme: Glycerol-3-phosphate dehydrogenase [NAD(+)], cytoplasmic (Gpd1)
2. Isoheneicosanoyl-CoA + Glycerol 3-phosphate => Coenzyme A + LPA(i-21:0/0:0); enzyme: Glycerol-3-phosphate acyltransferase 1, mitochondrial (Gpam)
3. Transport: LPA(i-21:0/0:0) [Mitochondrial Outer Membrane] => LPA(i-21:0/0:0) [Endoplasmic Reticulum Membrane]
4. LPA(i-21:0/0:0) + Pentadecanoyl-CoA => Coenzyme A + PA(i-21:0/15:0); enzyme: 1-acyl-sn-glycerol-3-phosphate acyltransferase beta (Agpat2)
5. Water + PA(i-21:0/15:0) => DG(i-21:0/15:0/0:0) + Phosphate; enzyme: Phosphatidate phosphatase LPIN1 (Lpin1)
6. Stearoyl-CoA + DG(i-21:0/15:0/0:0) => Coenzyme A + TG(i-21:0/15:0/18:0); enzyme: Diacylglycerol O-acyltransferase 1 (Dgat1)

Linked pathways
Glycolysis via Dihydroxyacetone phosphate

Pathway: De Novo Triacylglycerol Biosynthesis TG(i-21:0/15:0/18:0) (SMP0104021, PW105061)